Exchange and demand reactions in Porphyromonas asaccharolytica
Subsystem of 28123.0 (lanl/friendlyNets), a genome-scale metabolic model of Porphyromonas asaccharolytica. It holds 70 reactions.

Boundary reactions, extracellular space, both ways: H+; Adenosine; Urea; Pb; Deoxyuridine; Cd2+; Cbl; Inosine; Cytidine; Ca2+; Cu2+; Thymidine; chromate; K+; Phosphate; Deoxyadenosine; Uridine; Deoxycytidine; Deoxyguanosine; Deoxyinosine; Vitamin B12r; Fe2+; Na+; Phosphonate; Guanosine; Cl-; Hg2+; Sulfate; Vitamin B12; Adenine; Calomide; Oxalate; Formate; H2O; Mg; fe3; O2; Methanol; CO2.

Boundary reactions, cytosol, leaves the system: S-Adenosyl-4-methylthio-2-oxobutanoate; Biomass; glycogen(n-1).

Boundary reactions, extracellular space, enters the system: L-Lysine; Mn2+; gly-pro-L; Spermidine; gly-glu-L; Folate; Myristic acid; L-Tryptophan; Maltohexaose; Thiamine phosphate; GSH; meso-2,6-Diaminopimelate; Zn2+; Co2+; Putrescine; Ala-Leu; Ala-His; Sucrose; Heme; ddca; Succinate; L-Isoleucine; L-Valine; L-Arginine; PAN; BIOT; 1,2-Diacyl-sn-glycerol dioctadecanoyl; Ala-Ala.